One subsystem of Lactobacillus fermentum strain 90 TC-4 (Tjmoutinho/Lactobacillus), a genome-scale metabolic model of Limosilactobacillus fermentum: 81 reactions and 63 genes.
The model file names no subsystems; reactions are grouped by the subsystem or pathway that their identifiers have in BiGG, VMH, KEGG or MetaCyc, so a group may be only a fragment of its pathway.

reaction | equation | compartment | EC | gene rule | PMID
hydrogenase (ubiquinone-8: 2 protons) | 2 H+ [cytosol] + H2 [cytosol] + Ubiquinone-8 [cytosol] => 2 H+ [extracellular] + Ubiquinol-8 [cytosol] | several | 1.18.99.1 | 1613__SBML_DOT*SBML_DOT__peg_._1853 | -
L-methionine R-oxide transport via ABC system | H2O [cytosol] + ATP [cytosol] + L-methionine R-oxide [extracellular] => ADP [cytosol] + Phosphate [cytosol] + H+ [cytosol] + L-methionine R-oxide [cytosol] | several | - | (1613__SBML_DOT*SBML_DOT__peg_._1822 or 1613__SBML_DOT*SBML_DOT__peg_._678 or 1613__SBML_DOT*SBML_DOT__peg_._695 or 1613__SBML_DOT*SBML_DOT__peg_._877) and (1613__SBML_DOT*SBML_DOT__peg_._679 or 1613__SBML_DOT*SBML_DOT__peg_._879) | -
Lead (Pb+2) ABC transporter | H2O [cytosol] + ATP [cytosol] + Pb [cytosol] => ADP [cytosol] + Phosphate [cytosol] + H+ [cytosol] + Pb [extracellular] | several | - | 1613__SBML_DOT*SBML_DOT__peg_._1284 or 1613__SBML_DOT*SBML_DOT__peg_._1348 or 1613__SBML_DOT*SBML_DOT__peg_._1349 or 1613__SBML_DOT*SBML_DOT__peg_._21 or 1613__SBML_DOT*SBML_DOT__peg_._547 or 1613__SBML_DOT*SBML_DOT__peg_._649 | -
glycine transport in/out via proton symport | Glycine [extracellular] + H+ [extracellular] <=> Glycine [cytosol] + H+ [cytosol] | several | 2.A.3.1.- | 1613__SBML_DOT*SBML_DOT__peg_._44 or 1613__SBML_DOT*SBML_DOT__peg_._772 | -
salicin transport via PEP:Pyr PTS | Phosphoenolpyruvate [cytosol] + Salicin [extracellular] <=> Pyruvate [cytosol] + Salicin-6P [cytosol] | several | - | (1613__SBML_DOT*SBML_DOT__peg_._1280 or 1613__SBML_DOT*SBML_DOT__peg_._1411) and (1613__SBML_DOT*SBML_DOT__peg_._311 or 1613__SBML_DOT*SBML_DOT__peg_._312) and (1613__SBML_DOT*SBML_DOT__peg_._311 or 1613__SBML_DOT*SBML_DOT__peg_._312) and (1613__SBML_DOT*SBML_DOT__peg_._311 or 1613__SBML_DOT*SBML_DOT__peg_._312) | -
D-glucosamine transport via PEP:Pyr PTS | Phosphoenolpyruvate [cytosol] + GLUM [extracellular] <=> Pyruvate [cytosol] + D-Glucosamine phosphate [cytosol] | several | - | 1613__SBML_DOT*SBML_DOT__peg_._1280 or 1613__SBML_DOT*SBML_DOT__peg_._1411 | -
D-fructose transport via PEP:Pyr PTS | Phosphoenolpyruvate [cytosol] + D-Fructose [extracellular] <=> Pyruvate [cytosol] + D-fructose-1-phosphate [cytosol] | several | - | 1613__SBML_DOT*SBML_DOT__peg_._1280 or 1613__SBML_DOT*SBML_DOT__peg_._1411 | -
mannitol transport via PEP:Pyr PTS | Phosphoenolpyruvate [cytosol] + D-Mannitol [extracellular] <=> Pyruvate [cytosol] + D-mannitol-1-phosphate [cytosol] | several | - | 1613__SBML_DOT*SBML_DOT__peg_._1280 or 1613__SBML_DOT*SBML_DOT__peg_._1411 | -
maltose transport via PEP:Pyr PTS | Phosphoenolpyruvate [cytosol] + Maltose [extracellular] <=> Pyruvate [cytosol] + maltose-6-phosphate [cytosol] | several | - | 1613__SBML_DOT*SBML_DOT__peg_._1280 or 1613__SBML_DOT*SBML_DOT__peg_._1411 | -
sucrose transport via PEP:Pyr PTS | Phosphoenolpyruvate [cytosol] + Sucrose [extracellular] <=> Pyruvate [cytosol] + 6-Phosphosucrose [cytosol] | several | - | 1613__SBML_DOT*SBML_DOT__peg_._1280 or 1613__SBML_DOT*SBML_DOT__peg_._1411 | -
Galactitol transport via PEP:Pyr PTS | Phosphoenolpyruvate [cytosol] + Dulcose [extracellular] <=> Pyruvate [cytosol] + Galactitol 1-phosphate [cytosol] | several | - | 1613__SBML_DOT*SBML_DOT__peg_._1280 or 1613__SBML_DOT*SBML_DOT__peg_._1411 | -
N-Acetyl-D-glucosamine transport via PEP:Pyr PTS | Phosphoenolpyruvate [cytosol] + N-Acetyl-D-glucosamine [extracellular] <=> Pyruvate [cytosol] + N-Acetyl-D-glucosamine 6-phosphate [cytosol] | several | - | 1613__SBML_DOT*SBML_DOT__peg_._1280 or 1613__SBML_DOT*SBML_DOT__peg_._1411 | -
arbutin transport via PEP:Pyr PTS | Phosphoenolpyruvate [cytosol] + Ursin [extracellular] <=> Pyruvate [cytosol] + Arbutin-6P [cytosol] | several | - | (1613__SBML_DOT*SBML_DOT__peg_._1280 or 1613__SBML_DOT*SBML_DOT__peg_._1411) and (1613__SBML_DOT*SBML_DOT__peg_._311 or 1613__SBML_DOT*SBML_DOT__peg_._312) and (1613__SBML_DOT*SBML_DOT__peg_._311 or 1613__SBML_DOT*SBML_DOT__peg_._312) and (1613__SBML_DOT*SBML_DOT__peg_._311 or 1613__SBML_DOT*SBML_DOT__peg_._312) | -
D-sorbitol transport via PEP:Pyr PTS | Phosphoenolpyruvate [cytosol] + Sorbitol [extracellular] <=> Pyruvate [cytosol] + Sorbitol 6-phosphate [cytosol] | several | - | 1613__SBML_DOT*SBML_DOT__peg_._1280 or 1613__SBML_DOT*SBML_DOT__peg_._1411 | -
D-mannose transport via PEP:Pyr PTS | Phosphoenolpyruvate [cytosol] + D-Mannose [extracellular] <=> Pyruvate [cytosol] + D-mannose-6-phosphate [cytosol] | several | - | 1613__SBML_DOT*SBML_DOT__peg_._267 or ((1613__SBML_DOT*SBML_DOT__peg_._1280 or 1613__SBML_DOT*SBML_DOT__peg_._1411) and 1613__SBML_DOT*SBML_DOT__peg_._268 and 1613__SBML_DOT*SBML_DOT__peg_._269 and 1613__SBML_DOT*SBML_DOT__peg_._269) | -
D-glucose transport via PEP:Pyr PTS | D-Glucose [extracellular] + Phosphoenolpyruvate [cytosol] <=> Pyruvate [cytosol] + D-glucose-6-phosphate [cytosol] | several | - | 1613__SBML_DOT*SBML_DOT__peg_._1280 or 1613__SBML_DOT*SBML_DOT__peg_._1411 | -
trehalose transport via PEP:Pyr PTS | Phosphoenolpyruvate [cytosol] + TRHL [extracellular] <=> Pyruvate [cytosol] + Trehalose 6-phosphate [cytosol] | several | - | 1613__SBML_DOT*SBML_DOT__peg_._1280 or 1613__SBML_DOT*SBML_DOT__peg_._1411 | -
cellobiose transport via PEP:Pyr PTS | Phosphoenolpyruvate [cytosol] + CELB [extracellular] <=> Pyruvate [cytosol] + cellobiose 6-phoshate [cytosol] | several | - | 1613__SBML_DOT*SBML_DOT__peg_._1035 | -
Cadmium-translocating P-type ATPase | H2O [cytosol] + ATP [cytosol] + Cd2+ [cytosol] => ADP [cytosol] + Phosphate [cytosol] + H+ [cytosol] + Cd2+ [extracellular] | several | 3.6.3.3, 3.6.3.46, 3.A.3.-.- | 1613__SBML_DOT*SBML_DOT__peg_._1284 or 1613__SBML_DOT*SBML_DOT__peg_._1348 or 1613__SBML_DOT*SBML_DOT__peg_._1349 or 1613__SBML_DOT*SBML_DOT__peg_._21 or 1613__SBML_DOT*SBML_DOT__peg_._547 or 1613__SBML_DOT*SBML_DOT__peg_._649 | -
H2Ot5 | H2O [cytosol] => H2O [extracellular] | several | - | - | -
Na+/glutamate symport | L-Glutamate [extracellular] + Na+ [extracellular] <=> L-Glutamate [cytosol] + Na+ [cytosol] | several | - | 1613__SBML_DOT*SBML_DOT__peg_._580 | -
glycerol-3-phosphate transport in via proton symport | H+ [extracellular] + Glycerol-3-phosphate [extracellular] <=> H+ [cytosol] + Glycerol-3-phosphate [cytosol] | several | - | 1613__SBML_DOT*SBML_DOT__peg_._669 | -
D-gluconate transport via proton symport, reversible | H+ [extracellular] + GLCN [extracellular] <=> H+ [cytosol] + GLCN [cytosol] | several | - | 1613__SBML_DOT*SBML_DOT__peg_._1343 | -
Ammonia transport via diffusion | NH3 [extracellular] <=> NH3 [cytosol] | several | - | 1613__SBML_DOT*SBML_DOT__peg_._791 | -
arginine/ornithine antiporter | L-Arginine [extracellular] + Ornithine [cytosol] <=> L-Arginine [cytosol] + Ornithine [extracellular] | several | - | 1613__SBML_DOT*SBML_DOT__peg_._1622 or 1613__SBML_DOT*SBML_DOT__peg_._1881 | -
iron (II) transport via ABC system | H2O [cytosol] + ATP [cytosol] + Fe2+ [extracellular] => ADP [cytosol] + Phosphate [cytosol] + H+ [cytosol] + Fe2+ [cytosol] | several | - | 1613__SBML_DOT*SBML_DOT__peg_._887 or 1613__SBML_DOT*SBML_DOT__peg_._888 | -
NMN permease | Nicotinamide ribonucleotide [extracellular] <=> Nicotinamide ribonucleotide [cytosol] | several | - | 1613__SBML_DOT*SBML_DOT__peg_._1682 | -
phosphate-transporting ATPase | H2O [cytosol] + ATP [cytosol] + Phosphate [extracellular] <=> ADP [cytosol] + 2 Phosphate [cytosol] + H+ [cytosol] | several | 3.6.3.27, 3.A.1.7.-, 7.3.2.1 | (1613__SBML_DOT*SBML_DOT__peg_._1072 or 1613__SBML_DOT*SBML_DOT__peg_._1100) and (1613__SBML_DOT*SBML_DOT__peg_._1073 or 1613__SBML_DOT*SBML_DOT__peg_._1101) and (1613__SBML_DOT*SBML_DOT__peg_._1074 or 1613__SBML_DOT*SBML_DOT__peg_._1102) and (1613__SBML_DOT*SBML_DOT__peg_._1075 or 1613__SBML_DOT*SBML_DOT__peg_._1103) | -
nonpolar-amino-acid-transporting ATPase | H2O [cytosol] + ATP [cytosol] + L-Methionine [extracellular] => ADP [cytosol] + Phosphate [cytosol] + L-Methionine [cytosol] + H+ [cytosol] | several | 3.6.3.22 | (1613__SBML_DOT*SBML_DOT__peg_._1822 or 1613__SBML_DOT*SBML_DOT__peg_._678 or 1613__SBML_DOT*SBML_DOT__peg_._695 or 1613__SBML_DOT*SBML_DOT__peg_._877) and (1613__SBML_DOT*SBML_DOT__peg_._679 or 1613__SBML_DOT*SBML_DOT__peg_._879) | -
cytochrome oxidase bo3 (ubiquinol-8: 2.5 protons) | 0.5 O2 [cytosol] + 2.5 H+ [cytosol] + Ubiquinol-8 [cytosol] => H2O [cytosol] + 2.5 H+ [extracellular] + Ubiquinone-8 [cytosol] | several | - | 1613__SBML_DOT*SBML_DOT__peg_._1853 and 1613__SBML_DOT*SBML_DOT__peg_._1854 | -
zinc transport via ABC system | H2O [cytosol] + ATP [cytosol] + Zn2+ [extracellular] => ADP [cytosol] + Phosphate [cytosol] + Zn2+ [cytosol] + H+ [cytosol] | several | 3.A.1.15.-, 7.2.2.s | 1613__SBML_DOT*SBML_DOT__peg_._710 | -
D-serine transport via proton symport | H+ [extracellular] + D-Serine [extracellular] <=> H+ [cytosol] + D-Serine [cytosol] | several | 2.A.3.1.- | 1613__SBML_DOT*SBML_DOT__peg_._44 or 1613__SBML_DOT*SBML_DOT__peg_._772 | -
SERt2 | L-Serine [extracellular] + H+ [extracellular] <=> L-Serine [cytosol] + H+ [cytosol] | several | 2.A.42.-.- | 1613__SBML_DOT*SBML_DOT__peg_._44 or 1613__SBML_DOT*SBML_DOT__peg_._772 | -
D-methionine transport via ABC system | H2O [cytosol] + ATP [cytosol] + D-Methionine [extracellular] => ADP [cytosol] + Phosphate [cytosol] + H+ [cytosol] + D-Methionine [cytosol] | several | 7.4.2.j | (1613__SBML_DOT*SBML_DOT__peg_._1822 or 1613__SBML_DOT*SBML_DOT__peg_._678 or 1613__SBML_DOT*SBML_DOT__peg_._695 or 1613__SBML_DOT*SBML_DOT__peg_._877) and (1613__SBML_DOT*SBML_DOT__peg_._679 or 1613__SBML_DOT*SBML_DOT__peg_._879) | -
Xanthine ion-coupled transport | H+ [extracellular] + XAN [extracellular] <=> H+ [cytosol] + XAN [cytosol] | several | 2.A.40.-.- | 1613__SBML_DOT*SBML_DOT__peg_._32 or 1613__SBML_DOT*SBML_DOT__peg_._783 or 1613__SBML_DOT*SBML_DOT__peg_._784 | -
riboflavin transport in via proton symport | H+ [extracellular] + Riboflavin [extracellular] <=> H+ [cytosol] + Riboflavin [cytosol] | several | - | 1613__SBML_DOT*SBML_DOT__peg_._1570 | -
D-alanine transport via proton symport | H+ [extracellular] + D-Alanine [extracellular] <=> H+ [cytosol] + D-Alanine [cytosol] | several | 2.A.3.1.- | (1613__SBML_DOT*SBML_DOT__peg_._44 or 1613__SBML_DOT*SBML_DOT__peg_._772) or (1613__SBML_DOT*SBML_DOT__peg_._44 or 1613__SBML_DOT*SBML_DOT__peg_._772) | -
D-galactose transport in via proton symport | H+ [extracellular] + Galactose [extracellular] <=> H+ [cytosol] + Galactose [cytosol] | several | - | 1613__SBML_DOT*SBML_DOT__peg_._1278 or 1613__SBML_DOT*SBML_DOT__peg_._1279 | -
Na+/malate symporter | L-Malate [extracellular] + Na+ [extracellular] <=> L-Malate [cytosol] + Na+ [cytosol] | several | - | 1613__SBML_DOT*SBML_DOT__peg_._1301 | -
Maltose permease MAL31 | H+ [extracellular] + L-Malate [extracellular] <=> H+ [cytosol] + L-Malate [cytosol] | several | 2.A.56.-.- | 1613__SBML_DOT*SBML_DOT__peg_._1301 | -
L-lysine reversible transport via proton symport | L-Lysine [extracellular] + H+ [extracellular] <=> L-Lysine [cytosol] + H+ [cytosol] | several | - | 1613__SBML_DOT*SBML_DOT__peg_._1836 or 1613__SBML_DOT*SBML_DOT__peg_._231 | -
ATP phosphohydrolase (ferric-ion-transporting) | H2O [cytosol] + ATP [cytosol] + fe3 [extracellular] => ADP [cytosol] + Phosphate [cytosol] + H+ [cytosol] + fe3 [cytosol] | several | 3.6.3.30, 7.2.2.e | - | -
Proton sodium antiport | H+ [cytosol] + Na+ [extracellular] <=> H+ [extracellular] + Na+ [cytosol] | several | - | 1613__SBML_DOT*SBML_DOT__peg_._696 or 1613__SBML_DOT*SBML_DOT__peg_._1216 | -
manganese transport in via proton symport | Mn2+ [extracellular] + H+ [extracellular] => Mn2+ [cytosol] + H+ [cytosol] | several | 2.A.55.-.- | 1613__SBML_DOT*SBML_DOT__peg_._65 | -
cobalt transport in/out via permease (no H+) | Co2+ [cytosol] <=> Co2+ [extracellular] | several | - | 1613__SBML_DOT*SBML_DOT__peg_._970 | -
L-methionine S-oxide transport via ABC system | H2O [cytosol] + ATP [cytosol] + L-Methionine S-oxide [extracellular] => ADP [cytosol] + Phosphate [cytosol] + H+ [cytosol] + L-Methionine S-oxide [cytosol] | several | - | (1613__SBML_DOT*SBML_DOT__peg_._1822 or 1613__SBML_DOT*SBML_DOT__peg_._678 or 1613__SBML_DOT*SBML_DOT__peg_._695 or 1613__SBML_DOT*SBML_DOT__peg_._877) and (1613__SBML_DOT*SBML_DOT__peg_._679 or 1613__SBML_DOT*SBML_DOT__peg_._879) | -
Transport of a-ketoglutarate, extracellular | 2-Oxoglutarate [extracellular] + H+ [extracellular] <=> 2-Oxoglutarate [cytosol] + H+ [cytosol] | several | 2.A.1.6.- | 1613__SBML_DOT*SBML_DOT__peg_._1301 or 1613__SBML_DOT*SBML_DOT__peg_._1246 | -
Mercury (Hg+2) ABC transporter | H2O [cytosol] + ATP [cytosol] + Hg2+ [cytosol] => ADP [cytosol] + Phosphate [cytosol] + H+ [cytosol] + Hg2+ [extracellular] | several | - | 1613__SBML_DOT*SBML_DOT__peg_._1284 or 1613__SBML_DOT*SBML_DOT__peg_._1348 or 1613__SBML_DOT*SBML_DOT__peg_._1349 or 1613__SBML_DOT*SBML_DOT__peg_._21 or 1613__SBML_DOT*SBML_DOT__peg_._547 or 1613__SBML_DOT*SBML_DOT__peg_._649 | -
cytochrome oxidase bd (menaquinol-8: 2 protons) | 0.5 O2 [cytosol] + 2 H+ [cytosol] + Menaquinol 8 [cytosol] => H2O [cytosol] + 2 H+ [extracellular] + Menaquinone 8 [cytosol] | several | - | 1613__SBML_DOT*SBML_DOT__peg_._1853 or 1613__SBML_DOT*SBML_DOT__peg_._1854 | -
Hypoxanthine ion-coupled transport | H+ [extracellular] + HYXN [extracellular] <=> H+ [cytosol] + HYXN [cytosol] | several | - | 1613__SBML_DOT*SBML_DOT__peg_._1445 | -
Biotin ABC transporter | H2O [cytosol] + ATP [cytosol] + BIOT [extracellular] => ADP [cytosol] + Phosphate [cytosol] + H+ [cytosol] + BIOT [cytosol] | several | - | 1613__SBML_DOT*SBML_DOT__peg_._1902 | -
O2 transport via diffusion | O2 [extracellular] <=> O2 [cytosol] | several | - | - | -
Uracil permease | H+ [extracellular] + Uracil [extracellular] <=> H+ [cytosol] + Uracil [cytosol] | several | 2.A.40.-.- | 1613__SBML_DOT*SBML_DOT__peg_._611 | -
ATP phosphohydrolase (polar-amino-acid-importing) | H2O [cytosol] + ATP [cytosol] + L-Glutamine [extracellular] => ADP [cytosol] + Phosphate [cytosol] + L-Glutamine [cytosol] + H+ [cytosol] | several | 3.6.3.21, 7.4.2.1 | 1613__SBML_DOT*SBML_DOT__peg_._773 | -
Potassium uptake | K+ [extracellular] <=> K+ [cytosol] | several | 1.A.1.-.- | 1613__SBML_DOT*SBML_DOT__peg_._125 | -
thiamine transport via ABC system | H2O [cytosol] + ATP [cytosol] + Thiamin [extracellular] => ADP [cytosol] + Phosphate [cytosol] + H+ [cytosol] + Thiamin [cytosol] | several | 7.6.2.p | 1613__SBML_DOT*SBML_DOT__peg_._654 and 1613__SBML_DOT*SBML_DOT__peg_._655 | -
CO2 transporter via diffusion | CO2 [extracellular] <=> CO2 [cytosol] | several | - | - | -
ATP phosphohydrolase (polar-amino-acid-importing) | H2O [cytosol] + ATP [cytosol] + L-Histidine [extracellular] => ADP [cytosol] + Phosphate [cytosol] + H+ [cytosol] + L-Histidine [cytosol] | several | 3.6.3.21 | - | -
oxidized glutathione irreversible uniport | Oxidized glutathione [extracellular] => Oxidized glutathione [cytosol] | several | - | - | -
TYRt6 | H+ [extracellular] + L-Tyrosine [extracellular] => H+ [cytosol] + L-Tyrosine [cytosol] | several | 2.A.3.1.- | - | -
spermidine transport via ABC system | H2O [cytosol] + ATP [cytosol] + Spermidine [extracellular] => ADP [cytosol] + Phosphate [cytosol] + H+ [cytosol] + Spermidine [cytosol] | several | 3.6.3.31 | - | -
Menaquinone transport | Menaquinone 7 [extracellular] => Menaquinone 7 [cytosol] | several | - | - | -
chlorideion transport out via diffusion | Cl- [extracellular] => Cl- [cytosol] | several | - | - | -
PHEt6 | L-Phenylalanine [extracellular] + H+ [extracellular] => L-Phenylalanine [cytosol] + H+ [cytosol] | several | 2.A.3.1.- | - | -
L-valine transport in via proton symport | H+ [extracellular] + L-Valine [extracellular] => H+ [cytosol] + L-Valine [cytosol] | several | - | - | -
Dephospho-CoA transporter | 2 H+ [extracellular] + Dephospho-CoA [extracellular] => 2 H+ [cytosol] + Dephospho-CoA [cytosol] | several | - | - | -
CoA transporter | CoA [extracellular] => CoA [cytosol] | several | - | - | -
oligopeptide-transporting ATPase | H2O [cytosol] + ATP [cytosol] + Ala-Leu [extracellular] => ADP [cytosol] + Phosphate [cytosol] + H+ [cytosol] + Ala-Leu [cytosol] | several | 3.6.3.23, 3.A.1.5.- | - | -
calcium transport in/out via proton antiporter | Ca2+ [extracellular] + H+ [cytosol] => Ca2+ [cytosol] + H+ [extracellular] | several | 2.A.19.-.- | - | -
sulfate transport in via proton symport | Sulfate [extracellular] + H+ [extracellular] => Sulfate [cytosol] + H+ [cytosol] | several | 2.A.53.-.- | - | -
Heme transport via ABC system | H2O [cytosol] + ATP [cytosol] + Heme [extracellular] => ADP [cytosol] + Phosphate [cytosol] + Heme [cytosol] + H+ [cytosol] | several | - | - | -
L-tryptophan transport in via proton symport | L-Tryptophan [extracellular] + H+ [extracellular] => L-Tryptophan [cytosol] + H+ [cytosol] | several | 2.A.3.1.- | - | -
Branched chain amino acid:H+ symporter (Leucine) | H+ [extracellular] + L-Leucine [extracellular] => H+ [cytosol] + L-Leucine [cytosol] | several | - | - | -
thiosulfate transport via ABC system | H2O [cytosol] + ATP [cytosol] + H2S2O3 [extracellular] => ADP [cytosol] + Phosphate [cytosol] + H+ [cytosol] + H2S2O3 [cytosol] | several | 3.6.3.25, 7.3.2.d | - | -
Octadecanoate transport via proton symport | H+ [extracellular] + ocdca [extracellular] => H+ [cytosol] + ocdca [cytosol] | several | - | - | -
folate transport via proton simport | H+ [extracellular] + Folate [extracellular] => H+ [cytosol] + Folate [cytosol] | several | - | - | -
Branched chain amino acid:H+ symporter (Isoleucine) | H+ [extracellular] + L-Isoleucine [extracellular] => H+ [cytosol] + L-Isoleucine [cytosol] | several | - | - | -
Copper transport via ABC system | H2O [cytosol] + ATP [cytosol] + Cu2+ [extracellular] => ADP [cytosol] + Phosphate [cytosol] + Cu2+ [cytosol] + H+ [cytosol] | several | - | 1613__SBML_DOT*SBML_DOT__peg_._1284 or 1613__SBML_DOT*SBML_DOT__peg_._1348 or 1613__SBML_DOT*SBML_DOT__peg_._1349 or 1613__SBML_DOT*SBML_DOT__peg_._21 or 1613__SBML_DOT*SBML_DOT__peg_._547 or 1613__SBML_DOT*SBML_DOT__peg_._649 | -
Copper-transporting ATPase | H2O [cytosol] + ATP [cytosol] + Cu2+ [cytosol] => ADP [cytosol] + Phosphate [cytosol] + Cu2+ [extracellular] + H+ [cytosol] | several | 3.6.3.-, 3.6.3.4, 3.A.3.-.- | 1613__SBML_DOT*SBML_DOT__peg_._1284 or 1613__SBML_DOT*SBML_DOT__peg_._1348 or 1613__SBML_DOT*SBML_DOT__peg_._1349 or 1613__SBML_DOT*SBML_DOT__peg_._21 or 1613__SBML_DOT*SBML_DOT__peg_._547 or 1613__SBML_DOT*SBML_DOT__peg_._649 | -
Mg2+-importing ATPase | H2O [cytosol] + ATP [cytosol] + Mg [extracellular] => ADP [cytosol] + Phosphate [cytosol] + H+ [cytosol] + Mg [cytosol] | several | 3.6.3.2, 7.2.2.m | - | -
magnesium transport in/out via permease (no H+) | Mg [cytosol] <=> Mg [extracellular] | several | 1.A.35.-.- | 1613__SBML_DOT*SBML_DOT__peg_._970 | -

Genes: 1613__SBML_DOT*SBML_DOT__peg_._1853, 1613__SBML_DOT*SBML_DOT__peg_._1822, 1613__SBML_DOT*SBML_DOT__peg_._678, 1613__SBML_DOT*SBML_DOT__peg_._695, 1613__SBML_DOT*SBML_DOT__peg_._877, 1613__SBML_DOT*SBML_DOT__peg_._679, 1613__SBML_DOT*SBML_DOT__peg_._879, 1613__SBML_DOT*SBML_DOT__peg_._1284, 1613__SBML_DOT*SBML_DOT__peg_._1348, 1613__SBML_DOT*SBML_DOT__peg_._1349, 1613__SBML_DOT*SBML_DOT__peg_._21, 1613__SBML_DOT*SBML_DOT__peg_._547, 1613__SBML_DOT*SBML_DOT__peg_._649, 1613__SBML_DOT*SBML_DOT__peg_._44, 1613__SBML_DOT*SBML_DOT__peg_._772, 1613__SBML_DOT*SBML_DOT__peg_._1280, 1613__SBML_DOT*SBML_DOT__peg_._1411, 1613__SBML_DOT*SBML_DOT__peg_._311, 1613__SBML_DOT*SBML_DOT__peg_._312, 1613__SBML_DOT*SBML_DOT__peg_._580, 1613__SBML_DOT*SBML_DOT__peg_._669, 1613__SBML_DOT*SBML_DOT__peg_._1343, 1613__SBML_DOT*SBML_DOT__peg_._791, 1613__SBML_DOT*SBML_DOT__peg_._1622, 1613__SBML_DOT*SBML_DOT__peg_._1881, 1613__SBML_DOT*SBML_DOT__peg_._887, 1613__SBML_DOT*SBML_DOT__peg_._888, 1613__SBML_DOT*SBML_DOT__peg_._1682, 1613__SBML_DOT*SBML_DOT__peg_._1072, 1613__SBML_DOT*SBML_DOT__peg_._1100, 1613__SBML_DOT*SBML_DOT__peg_._1073, 1613__SBML_DOT*SBML_DOT__peg_._1101, 1613__SBML_DOT*SBML_DOT__peg_._1074, 1613__SBML_DOT*SBML_DOT__peg_._1102, 1613__SBML_DOT*SBML_DOT__peg_._1075, 1613__SBML_DOT*SBML_DOT__peg_._1103, 1613__SBML_DOT*SBML_DOT__peg_._1854, 1613__SBML_DOT*SBML_DOT__peg_._710, 1613__SBML_DOT*SBML_DOT__peg_._32, 1613__SBML_DOT*SBML_DOT__peg_._783, 1613__SBML_DOT*SBML_DOT__peg_._784, 1613__SBML_DOT*SBML_DOT__peg_._1570, 1613__SBML_DOT*SBML_DOT__peg_._1278, 1613__SBML_DOT*SBML_DOT__peg_._1279, 1613__SBML_DOT*SBML_DOT__peg_._1301, 1613__SBML_DOT*SBML_DOT__peg_._267, 1613__SBML_DOT*SBML_DOT__peg_._268, 1613__SBML_DOT*SBML_DOT__peg_._269, 1613__SBML_DOT*SBML_DOT__peg_._1836, 1613__SBML_DOT*SBML_DOT__peg_._231, 1613__SBML_DOT*SBML_DOT__peg_._696, 1613__SBML_DOT*SBML_DOT__peg_._1216, 1613__SBML_DOT*SBML_DOT__peg_._65, 1613__SBML_DOT*SBML_DOT__peg_._970, 1613__SBML_DOT*SBML_DOT__peg_._1246, 1613__SBML_DOT*SBML_DOT__peg_._1445, 1613__SBML_DOT*SBML_DOT__peg_._1902, 1613__SBML_DOT*SBML_DOT__peg_._611, 1613__SBML_DOT*SBML_DOT__peg_._773, 1613__SBML_DOT*SBML_DOT__peg_._125, 1613__SBML_DOT*SBML_DOT__peg_._654, 1613__SBML_DOT*SBML_DOT__peg_._655, 1613__SBML_DOT*SBML_DOT__peg_._1035

Subsystem: Transport